NT5068 (franciscozorrilla/melanie_screen_GEMs): TCA cycle
Organism: an organism or community that the file does not name
3 reactions and 3 genes.
The model file names no subsystems; reactions are grouped by the subsystem or pathway that their identifiers have in BiGG, VMH, KEGG or MetaCyc, so a group may be only a fragment of its pathway.

1. Pyruvate carboxylase (PC), EC 6.4.1.1
   ATP + Bicarbonate + Pyruvate → ADP + H+ + Oxaloacetate + Phosphate  (cytosol)
   Genes: NZ_CP019962_1_66

2. Pyruvate dehydrogenase (dihydrolipoamide dehydrogenase) reversible (PDHcr), EC 1.8.1.4
   NAD+ + Dihydrolipoamide → H+ + NADH + Lipoamide  (cytosol)
   Genes: NZ_CP019962_1_1521 or NZ_CP019962_1_2612

3. Oxoglutarate dehydrogenase (lipoamide) (AKGDa), EC 1.2.4.2
   2-Oxoglutarate + H+ + Lipoamide ⇌ CO2 + S Succinyldihydrolipoamide  (cytosol)

Genes: NZ_CP019962_1_66, NZ_CP019962_1_1521, NZ_CP019962_1_2612